tarmodelcandida_based on seq (hongzhonglu/AlphaGEM): Cyclic nucleotide metabolism
Organism: an organism or community that the file does not name
3 reactions and 1 gene.

1. ADP-ribose 2,3-cyclic phosphodiesterase, EC 3.1.4.37
   2',3'-cyclic AMP + H2O => adenosine 2'-phosphate + H+  (cytosol)
   Genes: Q59PZ7
   Evidence: PMID 10734185
   Note: model.S(601,134) curated (PR #222)

2. cyclic phosphodiesterase, EC 3.1.4.37
   H2O + 2',3'-cyclic UMP => H+ + uridine 2'-phosphate  (cytosol)
   Genes: Q59PZ7
   Note: added after the Biolog update (PR #149); rhea:37239;2',3'-cyclic UMP_P Source

3. cyclic phosphodiesterase, EC 3.1.4.37
   H2O + 2',3'-cyclic CMP => H+ + cytidine 2'-phosphate  (cytosol)
   Genes: Q59PZ7
   Note: added after the Biolog update (PR #149); rhea:41956;cytidine 2'-phosphate_P Source